Lysine degradation in Providencia rettgeri 2 (metagenomic species pangenome msp_0082c)
Subsystem of Gut microbiome atlas model msp_0082c, a genome-scale metabolic model of Providencia rettgeri 2 (metagenomic species pangenome msp_0082c). It holds 7 reactions.
The model file names no subsystems; reactions are grouped by the subsystem or pathway that their identifiers have in BiGG, VMH, KEGG or MetaCyc, so a group may be only a fragment of its pathway.

- L-Lysine + H+ => CO2 + Cadaverine in the cytosol. L-Lysine carboxy-lyase (EC 4.1.1.18), no gene assigned.
- NADPH + 2-Oxoglutarate + L-Lysine + H+ => H2O + NADP + Saccharopine in the cytosol. N6-(L-1,3-Dicarboxypropyl)-L-lysine:NADP+ oxidoreductase (EC 1.5.1.8), no gene assigned.
- Butyryl-CoA + Acetoacetate <=> Butyrate + Acetoacetyl-CoA in the cytosol. Butanoyl-CoA:acetoacetate CoA-transferase (EC 2.8.3.9), no gene assigned.
- NADH + L-Glutamate + H+ + 2-Aminoadipate 6-semialdehyde => H2O + NAD + Saccharopine in the cytosol. N6-(L-1,3-Dicarboxypropyl)-L-lysine:NAD+ oxidoreductase (EC 1.5.1.9), no gene assigned.
- L-3-Aminobutyryl-CoA => NH3 + Crotonyl-CoA in the cytosol. L-3-Aminobutyryl-CoA ammonia-lyase (EC 4.3.1.14), no gene assigned.
- Acetyl-CoA + N6-Hydroxy-L-lysine <=> CoA + N6-Acetyl-N6-hydroxylysine in the cytosol. Acetyl-CoA:N6-hydroxy-L-lysine 6-acetyltransferase (EC 2.3.1.102), no gene assigned.
- Glycine + 4-Trimethylammoniobutanal <=> 3-Hydroxy-N6,N6,N6-trimethyl-L-lysine in the cytosol. 5,10-Methylenetetrahydrofolate:glycine hydroxymethyltransferase (EC 2.1.2.1, 4.1.2.-), no gene assigned.